unknown_taxon_SEED_model (freiburgermsu/CommScores): Vitamin B6 metabolism
Organism: an organism or community that the file does not name
11 reactions and 18 genes.
The model file names no subsystems; reactions are grouped by the subsystem or pathway that their identifiers have in BiGG, VMH, KEGG or MetaCyc, so a group may be only a fragment of its pathway.

1. pyridoxine 5'-phosphate synthase, EC 2.6.99.2
   1-deoxy-D-xylulose5-phosphate + 3-Amino-2-oxopropyl phosphate -> 2 H2O + Phosphate + H+ + Pyridoxine phosphate  (cytosol)
   Genes: PP_S15_assembly.RAST.CDS.1957 or PP_S15_assembly.RAST.CDS.1957_mRNA

2. Pyridoxine 5-phosphate:oxygen oxidoreductase (deaminating), EC 1.4.3.5
   O2 + Pyridoxine phosphate -> Pyridoxal phosphate + H2O2  (cytosol)
   Genes: PP_S15_assembly.RAST.CDS.5320 or PP_S15_assembly.RAST.CDS.5320_mRNA

3. D-erythrose 4-phosphate:NAD+ oxidoreductase, EC 1.2.1.72
   H2O + NAD + D-Erythrose4-phosphate -> NADH + 2 H+ + 4-Phosphoerythronate  (cytosol)
   Genes: PP_S15_assembly.RAST.CDS.3820 or PP_S15_assembly.RAST.CDS.3820_mRNA

4. 4-phospho-D-erythronate:NAD+ 2-oxidoreductase, EC 1.1.1.290
   NAD + 4-Phosphoerythronate <-> NADH + H+ + 2-Oxo-3-hydroxy-4-phosphobutanoate  (cytosol)
   Genes: PP_S15_assembly.RAST.CDS.4142 or PP_S15_assembly.RAST.CDS.4142_mRNA

5. O-Phospho-4-hydroxy-L-threonine:2-oxoglutarate aminotransferase, EC 2.6.1.52
   2-Oxoglutarate + 4-(Phosphonooxy)-threonine <-> L-Glutamate + 2-Oxo-3-hydroxy-4-phosphobutanoate  (cytosol)
   Genes: PP_S15_assembly.RAST.CDS.5104 or PP_S15_assembly.RAST.CDS.5104_mRNA

6. NAD-dependent threonine 4-phosphate dehydrogenase, EC 1.1.1.262
   NAD + 4-(Phosphonooxy)-threonine <-> NADH + H+ + 2-Amino-3-oxo-4-phosphonooxybutyrate  (cytosol)
   Genes: PP_S15_assembly.RAST.CDS.3533 or PP_S15_assembly.RAST.CDS.3533_mRNA

7. ATP:pyridoxal 5'-phosphotransferase, EC 2.7.1.35
   ATP + Pyridoxal -> ADP + Pyridoxal phosphate + H+  (cytosol)
   Genes: PP_S15_assembly.RAST.CDS.1529 or PP_S15_assembly.RAST.CDS.1529_mRNA

8. O-Phospho-4-hydroxy-L-threonine phospho-lyase (adding water), EC 4.2.3.1
   H2O + 4-(Phosphonooxy)-threonine -> Phosphate + 4-Hydroxy-L-threonine  (cytosol)
   Genes: PP_S15_assembly.RAST.CDS.1993 or PP_S15_assembly.RAST.CDS.1993_mRNA or PP_S15_assembly.RAST.CDS.4642 or PP_S15_assembly.RAST.CDS.4642_mRNA

9. ATP pyridoxine 5 phosphotransferase, EC 2.7.1.-, 2.7.1.35
   ATP + Pyridoxol -> ADP + H+ + Pyridoxine phosphate  (cytosol)
   Genes: PP_S15_assembly.RAST.CDS.1529 or PP_S15_assembly.RAST.CDS.1529_mRNA

10. ATP:pyridoxal 5'-phosphotransferase, EC 2.7.1.35
   ATP + PM -> ADP + H+ + Pyridoxamine phosphate  (cytosol)
   Genes: PP_S15_assembly.RAST.CDS.1529 or PP_S15_assembly.RAST.CDS.1529_mRNA

11. Pyridoxamine-5'-phosphate:oxygen oxidoreductase (deaminating), EC 1.4.3.5
   H2O + O2 + Pyridoxamine phosphate -> NH3 + Pyridoxal phosphate + H2O2  (cytosol)
   Genes: PP_S15_assembly.RAST.CDS.5320 or PP_S15_assembly.RAST.CDS.5320_mRNA

Genes: PP_S15_assembly.RAST.CDS.1957, PP_S15_assembly.RAST.CDS.1957_mRNA, PP_S15_assembly.RAST.CDS.3820, PP_S15_assembly.RAST.CDS.3820_mRNA, PP_S15_assembly.RAST.CDS.5320, PP_S15_assembly.RAST.CDS.5320_mRNA, PP_S15_assembly.RAST.CDS.3533, PP_S15_assembly.RAST.CDS.3533_mRNA, PP_S15_assembly.RAST.CDS.4142, PP_S15_assembly.RAST.CDS.4142_mRNA, PP_S15_assembly.RAST.CDS.1529, PP_S15_assembly.RAST.CDS.1529_mRNA, PP_S15_assembly.RAST.CDS.1993, PP_S15_assembly.RAST.CDS.1993_mRNA, PP_S15_assembly.RAST.CDS.4642, PP_S15_assembly.RAST.CDS.4642_mRNA, PP_S15_assembly.RAST.CDS.5104, PP_S15_assembly.RAST.CDS.5104_mRNA